Lysine biosynthesis in Saccharomyces cerevisiae S288C
Subsystem of The Consensus Genome-Scale Metabolic Model of Yeast (kaistsystemsbiology/MEResource), a genome-scale metabolic model of Saccharomyces cerevisiae S288C. It holds 4 reactions and 4 genes.
The model file names no subsystems; reactions are grouped by the subsystem or pathway that their identifiers have in BiGG, VMH, KEGG or MetaCyc, so a group may be only a fragment of its pathway.

reaction | equation | compartment | EC | gene rule | PMID
r_0543: homocitrate synthase | 2-oxoglutarate + acetyl-CoA + H2O => coenzyme A + H+ + homocitrate | nucleus | 2.3.3.14 | LYS21 or LYS20 | -
r_0545: homoisocitrate dehydrogenase | homoisocitrate + NAD => 2-oxoadipic acid + carbon dioxide + NADH | mitochondrion | 1.1.1.87 | LYS12 | 10714900
r_1838: homocitrate synthase | 2-oxoglutarate + acetyl-CoA + H2O => coenzyme A + H+ + homocitrate | mitochondrion | 2.3.3.14 | LYS21 or LYS20 | -
r_0027: 2-methylcitrate dehydratase | homocitrate <=> but-1-ene-1,2,4-tricarboxylic acid + H2O | mitochondrion | 4.2.1.36 | LYS4 | 5908136